1382927.3 (emmamglass/PATHGENN): Selenocompound metabolism
Organism: Helicobacter pylori oki898
6 reactions and 13 genes.
The model file names no subsystems; reactions are grouped by the subsystem or pathway that their identifiers have in BiGG, VMH, KEGG or MetaCyc, so a group may be only a fragment of its pathway.
The model names genes by KEGG entries, such as hpyb:HPOKI102_02915. These are probably homologs, not this organism's own genes.

- Selenite + 3 NADPH + 4 H+ <=> Selenide + 3 H2O + 3 NADP in the cytosol. Hydrogen selenide:NADP+ oxidoreductase (EC 1.8.1.-, 1.8.1.9), encoded by hpyb:HPOKI102_02915 or hpyo:HPOK113_1124 or mhad:B586_16720 or tsh:Tsac_0928.
- Methylselenic acid + 2 NADPH + 3 H+ <=> Methaneselenol + 2 H2O + 2 NADP in the cytosol. methaneselenol:NADP+ oxidoreductase (EC 1.8.1.9), encoded by hpyb:HPOKI102_02915 or hpyo:HPOK113_1124 or mhad:B586_16720 or tsh:Tsac_0928.
- Selenate + ATP <=> PPi + Adenylylselenate in the cytosol. ATP:selenate adenylyltransferase (EC 2.7.7.4), encoded by cad:Curi_c25190 or ccoi:YSU_00810 or ahu:A6A40_03165 or ckl:CKL_1795 or fla:SY85_11130 or bra:BRADO1063.
- Selenophosphate + L-Seryl-tRNA(Sec) <=> L-Selenocysteinyl-tRNA(Sec) + Phosphate + 2 H+ in the cytosol. Selenocysteine synthase (EC 2.9.1.1), encoded by hpyc:HPOKI112_07670.
- Selenocystathionine + H2O <=> Selenohomocysteine + NH3 + Pyruvate in the cytosol. Selenocystathionine L-homocysteine-lyase (deaminating) (EC 4.4.1.8), encoded by hpyb:HPOKI102_00830.
- 5-Methyltetrahydropteroyltri-L-glutamate + Selenohomocysteine <=> Tetrahydropteroyltri-L-glutamate + Selenomethionine in the cytosol. 5-methyltetrahydropteroyltri-L-glutamate:L-selenohomocysteine Se-methyltransferase (EC 2.1.1.13, 2.1.1.14), encoded by daa:AKL17_2636.